One carbon pool by folate in Massilia sp. BSC265
Subsystem of 1549812.0 (lanl/friendlyNets), a genome-scale metabolic model of Massilia sp. BSC265. It holds 6 reactions and 6 genes.
The model file names no subsystems; reactions are grouped by the subsystem or pathway that their identifiers have in BiGG, VMH, KEGG or MetaCyc, so a group may be only a fragment of its pathway.

- 5-Methyltetrahydrofolate + NADP ⇌ 5-10-Methylenetetrahydrofolate + NADPH + H+ in the cytosol. 5-methyltetrahydrofolate:NADP+ oxidoreductase (EC 1.5.1.20), encoded by KFI07954.1.
- N-Formyl-GAR + 2 H+ + Tetrahydrofolate ⇌ GAR + H2O + 5-10-Methenyltetrahydrofolate in the cytosol. rxn03005 (EC 2.1.2.2), encoded by KFI08853.1.
- H2O + 5-10-Methenyltetrahydrofolate ⇌ H+ + 5-Formyltetrahydrofolate in the cytosol. S-Aminomethyldihydrolipoylprotein:(6S)-tetrahydrofolate aminomethyltransferase (ammonia-forming) (EC 2.1.2.10), encoded by KFI08622.1.
- 5-Formyltetrahydrofolate + ATP → 5-10-Methenyltetrahydrofolate + ADP + Phosphate in the cytosol. 5-Formyltetrahydrofolate cyclo-ligase (ADP-forming) (EC 6.3.3.2), encoded by KFI07955.1.
- NADP + Tetrahydrofolate ⇌ NADPH + H+ + Dihydrofolate in the cytosol. 5,6,7,8-Tetrahydrofolate:NADP+ oxidoreductase (EC 1.5.1.3), encoded by KFI07977.1 or KFI07768.1.
- Dihydrofolate + NADP ⇌ Folate + NADPH + H+ in the cytosol. Dihydrofolate:NADP+ oxidoreductase (EC 1.5.1.3), encoded by KFI07977.1 or KFI07768.1.

Genes: KFI07954.1, KFI07955.1, KFI08853.1, KFI08622.1, KFI07977.1, KFI07768.1